One subsystem of AAA027D23 (celawson87/reverseEcology), a genome-scale metabolic model of an organism or community that the file does not name: 16 reactions and 18 genes.
The model file names no subsystems; reactions are grouped by the subsystem or pathway that their identifiers have in BiGG, VMH, KEGG or MetaCyc, so a group may be only a fragment of its pathway.

- H2O + O2 + Sarcosine → H2O2 + Glycine + Formaldehyde in the cytosol. Sarcosine:oxygen oxidoreductase (demethylating) (EC 1.5.3.1), encoded by AAA027D23_CDS_760 and (AAA027D23_CDS_1019 or AAA027D23_CDS_346).
- L-Threonine ⇌ Glycine + Acetaldehyde in the cytosol. L-Threonine acetaldehyde-lyase (EC 4.1.2.5), encoded by AAA027D23_CDS_890.
- Glycine + H+ + Lipoylprotein → CO2 + S-Aminomethyldihydrolipoylprotein in the cytosol. glycine:lipoylprotein oxidoreductase (decarboxylating and (EC 1.4.4.2), encoded by AAA027D23_CDS_130.
- Tetrahydrofolate + S-Aminomethyldihydrolipoylprotein → NH3 + 5-10-Methylenetetrahydrofolate + Dihydrolipolprotein in the cytosol. S-aminomethyldihydrolipoylprotein:(6S)-tetrahydrofolate (EC 2.1.2.10), encoded by AAA027D23_CDS_125 and unknown gene.
- NAD + Dihydrolipolprotein ⇌ NADH + H+ + Lipoylprotein in the cytosol. dihydrolipoylprotein:NAD+ oxidoreductase (EC 1.8.1.4), encoded by AAA027D23_CDS_464 or (AAA027D23_CDS_125 and unknown genes or (AAA027D23_CDS_125 and AAA027D23_CDS_130).
- NADP + L-Homoserine ⇌ NADPH + H+ + L-Aspartate4-semialdehyde in the cytosol. L-Homoserine:NADP+ oxidoreductase (EC 1.1.1.3), encoded by AAA027D23_CDS_336.
- NAD + L-Homoserine ⇌ NADH + H+ + L-Aspartate4-semialdehyde in the cytosol. L-Homoserine:NAD+ oxidoreductase (EC 1.1.1.3), encoded by AAA027D23_CDS_336.
- L-Serine + Indoleglycerol phosphate → H2O + L-Tryptophan + Glyceraldehyde3-phosphate in the cytosol. L-Serine hydro-lyase (adding indoleglycerol-phosphate) (EC 4.2.1.20), encoded by AAA027D23_CDS_792 and AAA027D23_CDS_791.
- ATP + L-Homoserine ⇌ ADP + O-Phospho-L-homoserine in the cytosol. ATP:L-homoserine O-phosphotransferase (EC 2.7.1.39), encoded by AAA027D23_CDS_334.
- H2O + O-Phospho-L-homoserine → Phosphate + H+ + L-Threonine in the cytosol. O-Phospho-L-homoserine phospho-lyase (adding water) (EC 4.2.3.1, 4.2.99.2), encoded by AAA027D23_CDS_1035 or AAA027D23_CDS_335.
- L-Threonine → NH3 + 2-Oxobutyrate in the cytosol. L-threonine ammonia-lyase (EC 4.3.1.19), encoded by AAA027D23_CDS_253.
- ATP + L-Aspartate + H+ ⇌ ADP + 4-Phospho-L-aspartate in the cytosol. ATP:L-aspartate 4-phosphotransferase (EC 2.7.2.4), encoded by AAA027D23_CDS_1069.
- NADPH + 4-Phospho-L-aspartate → NADP + Phosphate + L-Aspartate4-semialdehyde in the cytosol. L-Aspartate-4-semialdehyde:NADP+ oxidoreductase (phosphorylating) (EC 1.2.1.11), encoded by AAA027D23_CDS_1068.
- NAD + Choline ⇌ NADH + H+ + Betaine aldehyde in the cytosol. choline dehydrogenase (EC 1.1.1.1), encoded by AAA027D23_CDS_555.
- H2O + NAD + Betaine aldehyde → NADH + 2 H+ + BET in the cytosol. p-cumic alcohol:NAD+ oxidoreductase (EC 1.2.1.8), encoded by AAA027D23_CDS_222.
- H2O + NADP + Betaine aldehyde → NADPH + 2 H+ + BET in the cytosol. p-Cumic alcohol:NADP+ oxidoreductase (EC 1.2.1.8), encoded by AAA027D23_CDS_222.

Subsystem: Glycine, serine and threonine metabolism